AGORA2 Salmonella enterica subsp enterica serovar Agona str 69 H 06: Taurine and hypotaurine metabolism
Organism: Salmonella enterica subsp enterica serovar Agona str 69 H 06
3 reactions and 7 genes.

- L-cysteate(1-) + H+ → CO2 + Taurine in the cytosol. 3-Sulfoalanine Carboxy-Lyase (EC 4.1.1.15, 4.1.1.29), encoded by WP_001278580.1 or WP_000978690.1. Rhea 25224; KEGG R01682; MetaNetX MNXR101032.
- L-arginine + Taurine ⇌ Ornithine + Taurocyamine in the cytosol. L-arginine:taurine amidinotransferase, encoded by SA69_RS21905 or SA69_RS20030 or WP_000130175.1 or SA69_RS23700.
- H2O + Hypotaurine + NAD+ ⇌ H+ + NADH + Taurine in the cytosol. Hypotaurine:NAD+ Oxidoreductase, encoded by WP_000160777.1. MetaNetX MNXR105333.

Genes: WP_001278580.1, WP_000978690.1, SA69_RS21905, SA69_RS20030, WP_000130175.1, SA69_RS23700, WP_000160777.1